One subsystem of AGORA2 Bacillus thuringiensis IBL 4222, a genome-scale metabolic model of Bacillus thuringiensis IBL 4222, version 2.01: 13 reactions and 20 genes.

1. Acetyl Coenzyme A C-Acetyltransferase, EC 2.3.1.9
   2 Acetyl-CoA <-> Acetoacetyl-CoA + CoA  (cytosol)
   Genes: BTHUR0014_RS30990 or (BTHUR0014_RS18415 or BTHUR0014_RS16305 or BTHUR0014_RS23320) or (BTHUR0014_RS23320 or BTHUR0014_RS16305 or BTHUR0014_RS18415)

2. anthranilate synthase, EC 4.1.3.27
   chorismate + L-glutamine -> anthranilate + L-glutamate + H+ + Pyruvate  (cytosol)
   Genes: 527020.3.5242_1.peg or 527020.3.5243_2.peg

3. anthranilate phosphoribosyltransferase, EC 2.4.2.18
   anthranilate + 5-Phospho-alpha-D-ribose 1-diphosphate -> Diphosphate + N-(5-Phospho-D-ribosyl)anthranilate  (cytosol)
   Genes: 527020.3.5244_5.peg

4. phosphoribosylanthranilate isomerase, EC 5.3.1.24
   N-(5-Phospho-D-ribosyl)anthranilate <-> 1-(2-Carboxyphenylamino)-1-deoxy-D-ribulose 5-phosphate  (cytosol)
   Genes: 527020.3.5246_6.peg

5. indole-3-glycerol-phosphate synthase, EC 4.1.1.48
   1-(2-Carboxyphenylamino)-1-deoxy-D-ribulose 5-phosphate + H+ -> C-(3-Indolyl)-glycerol 3-phosphate + CO2 + H2O  (cytosol)
   Genes: 527020.3.5245_9.peg

6. tryptophan synthase (indoleglycerol phosphate), EC 4.2.1.20
   C-(3-Indolyl)-glycerol 3-phosphate + L-serine -> Glyceraldehyde 3-phosphate + H2O + L-tryptophan  (cytosol)
   Genes: 527020.3.5247_11.peg or 527020.3.5248_10.peg

7. (1S,2R)-1-C-(indol-3-yl)glycerol 3-phosphate, EC 4.2.1.20
   C-(3-Indolyl)-glycerol 3-phosphate <-> Glyceraldehyde 3-phosphate + Indole  (cytosol)
   Genes: BTHUR0014_RS05865 and BTHUR0014_RS05860

8. tryptophan synthase (indole), EC 4.2.1.122, 4.2.1.20
   Indole + L-serine -> H2O + L-tryptophan  (cytosol)
   Genes: BTHUR0014_RS05865 and BTHUR0014_RS05860

9. Tryptophan 2-monooxygenase, EC 1.13.12.3
   O2 + L-tryptophan -> CO2 + H2O + Indole-3-acetamide  (cytosol)
   Genes: BTHUR0014_RS09315 or BTHUR0014_RS08845

10. L-Tryptophan:Oxygen 2, 3-Oxidoreductase (Decyclizing), EC 1.13.11.11, 1.13.11.52
   O2 + L-tryptophan -> N-formyl-L-kynurenine  (cytosol)
   Genes: BTHUR0014_RS12430

11. N-Formyl-L-Kynurenine Amidohydrolase, EC 3.5.1.9
   N-formyl-L-kynurenine + H2O -> L-kynurenine + Formate + H+  (cytosol)
   Genes: BTHUR0014_RS12425

12. anthranilate synthase 2, EC 4.1.3.27
   chorismate + Ammonium -> anthranilate + H2O + H+ + Pyruvate  (cytosol)
   Genes: BTHUR0014_RS05835 and BTHUR0014_RS05840

13. 3-Hydroxy-L-Kynurenine Hydrolase, EC 3.7.1.3
   H2O + 3-hydroxy-L-kynurenine -> 3-hydroxyanthranilate + L-alanine  (cytosol)
   Genes: BTHUR0014_RS12420

Genes: BTHUR0014_RS30990, BTHUR0014_RS18415, BTHUR0014_RS16305, BTHUR0014_RS23320, 527020.3.5244_5.peg, 527020.3.5242_1.peg, 527020.3.5243_2.peg, BTHUR0014_RS05835, BTHUR0014_RS05840, BTHUR0014_RS12425, BTHUR0014_RS12420, 527020.3.5245_9.peg, BTHUR0014_RS09315, BTHUR0014_RS08845, 527020.3.5246_6.peg, BTHUR0014_RS12430, 527020.3.5247_11.peg, 527020.3.5248_10.peg, BTHUR0014_RS05865, BTHUR0014_RS05860

Subsystem: Tryptophan metabolism